L-arginine biosynthesis IV (archaebacteria) in an organism or community that the file does not name
Subsystem of Model Exported from COBRA Toolbox (sybirg/S12_gem), a genome-scale metabolic model of an organism or community that the file does not name. It holds 5 reactions and 7 genes.

- C-terminal-gamma-(5-phospho-L-glutamyl )-L-glutamate group + NADPH + H+ => C-terminal-gamma-(L-glutamyl 5-semialdehyde)-L-glutamyl group + NADP+ + phosphate in the unknownCompartment1. [LysW]-L-glutamate 5-phosphate reductase, encoded by RPPX_RS07110.
- 2 ATP + L-glutamine + hydrogencarbonate + H2O => 2 ADP + carbamoyl phosphate + L-glutamate + 2 H+ + phosphate in the unknownCompartment1. carbamoyl phosphate synthase;carbamoyl-phosphate synthetase;carbamoyl phosphate synthetase;glutamine-dependent carbamoyl-phosphate synthase;carbamoyl-phosphate synthase (glutamine-hydrolysing), encoded by RPPX_RS13375 or RPPX_RS13380.
- carbamoyl phosphate + L-ornithine <=> L-citrulline + H+ + phosphate in the unknownCompartment1. L-ornithine carbamoyltransferase;ornithine carbamoyltransferase, catabolic, encoded by RPPX_RS03730 or RPPX_RS04125.
- ATP + L-aspartate + L-citrulline => AMP + L-arginino-succinate + diphosphate + H+ in the unknownCompartment1. arginosuccinate synthetase;argininosuccinate synthase, encoded by RPPX_RS03685.
- L-arginino-succinate <=> L-arginine + fumarate in the unknownCompartment1. argininosuccinate lyase;argininosuccinase, encoded by RPPX_RS08400.

Genes: RPPX_RS07110, RPPX_RS03685, RPPX_RS08400, RPPX_RS13375, RPPX_RS13380, RPPX_RS03730, RPPX_RS04125